Organism: Homo sapiens
Category: Metabolic

Summary:
A triglyceride (TG, triacylglycerol, TAG, or triacylglyceride) is an ester derived from glycerol and three fatty acids. Triglycerides are the main constituents of body fat in humans and other animals, as well as vegetable fat. They are also present in the blood to enable the bidirectional transference of adipose fat and blood glucose from the liver, and are a major component of human skin oils. (Wikipedia) De novo biosynthesis of triglycerides is also known as the phosphatidic acid pathway, and it is mainly associated with the liver and adipose tissue. All membrane-localized enzymes are coloured dark green in the image. First, dihydroxyacetone phosphate (or glycerone phosphate) from glycolysis is used by the cytosolic enzyme glycerol-3-phosphate dehydrogenase [NAD(+)] to synthesize sn-glycerol 3-phosphate. Second, the mitochondrial outer membrane enzyme glycerol-3-phosphate acyltransferase esterifies an acyl-group to the sn-1 position of sn-glycerol 3-phosphate to form 1-acyl-sn-glycerol 3-phosphate (lysophosphatidic acid or LPA). The next three steps are localized to the endoplasmic reticulum membrane. The enzyme 1-acyl-sn-glycerol-3-phosphate acyltransferase converts LPA into phosphatidic acid (1,2-diacyl-sn-glycerol 3-phosphate) by esterifying an acyl-group to the sn-2 position of the glycerol backbone. Next, magnesium-dependent phosphatidate phosphatase catalyzes the conversion of phosphatidic acid into diacylglycerol. Last, the enzyme diacylglycerol O-acyltransferase synthesizes triacylglycerol from diacylglycerol and a fatty acyl-CoA.

Reactions and transport:
1. NADH + Dihydroxyacetone phosphate + Hydrogen Ion => NAD + Glycerol 3-phosphate; enzyme: Glycerol-3-phosphate dehydrogenase [NAD(+)], cytoplasmic (GPD1)
2. Isodocosanoyl-CoA + Glycerol 3-phosphate => Coenzyme A + LPA(i-22:0/0:0); enzyme: Glycerol-3-phosphate acyltransferase 1, mitochondrial (GPAM)
3. LPA(i-22:0/0:0) + Pentadecanoyl-CoA => Coenzyme A + PA(i-22:0/15:0); enzyme: 1-acyl-sn-glycerol-3-phosphate acyltransferase alpha (AGPAT1)
4. Water + PA(i-22:0/15:0) => DG(i-22:0/15:0/0:0) + Phosphate; enzyme: Phosphatidate phosphatase LPIN1 (LPIN1)
5. DG(i-22:0/15:0/0:0) + Isoheptadecanoyl-CoA => Coenzyme A + TG(i-22:0/15:0/i-17:0); enzyme: Diacylglycerol O-acyltransferase 1 (DGAT1)

Linked pathways:
Glycolysis via Dihydroxyacetone phosphate

Proteins:
Glycerol-3-phosphate acyltransferase 1, mitochondrial (GPAM, Q9HCL2); Glycerol-3-phosphate dehydrogenase [NAD(+)], cytoplasmic (GPD1, P21695); 1-acyl-sn-glycerol-3-phosphate acyltransferase alpha (AGPAT1, Q99943); Diacylglycerol O-acyltransferase 1 (DGAT1, O75907); Phosphatidate phosphatase LPIN1 (LPIN1, Q14693)

Metabolites:
Coenzyme A; DG(i-22:0/15:0/0:0); Dihydroxyacetone phosphate; Glycerol 3-phosphate; Hydrogen Ion; Isodocosanoyl-CoA; Isoheptadecanoyl-CoA; LPA(i-22:0/0:0); NAD; NADH; PA(i-22:0/15:0); Pentadecanoyl-CoA; Phosphate; TG(i-22:0/15:0/i-17:0); Water

References:
PMID 18238778, PMID 21873652, PMID 16214399, PMID 8944226, PMID 24549054, PMID 7772607, PMID 14702039, PMID 17974005

Pathway: De Novo Triacylglycerol Biosynthesis TG(i-22:0/15:0/i-17:0) (SMP0041718, PW042622)